Pathway: Valine, leucine and isoleucine degradation - Leptotrichia sp. oral taxon 212
KEGG pathway leo00280
Organism: Leptotrichia sp. oral taxon 212 (Prokaryotes > Bacteria > Fusobacteriota > Leptotrichia)
Genes are placed on KEGG's reference pathway by orthology. The organism may not use every step.
Only part of this genome's gene assignments is listed here.
Class: Metabolism > Amino acid metabolism

Reactions
* L-Leucine <=> 4-Methyl-2-oxopentanoate. L-Leucine + 2-Oxoglutarate <=> 4-Methyl-2-oxopentanoate + L-Glutamate (R01090, EC 2.6.1.42). Catalysed by branched-chain amino acid aminotransferase: AMK43_03455.
* Enzyme N6-(dihydrolipoyl)lysine => Enzyme N6-(lipoyl)lysine. Enzyme N6-(dihydrolipoyl)lysine + NAD+ <=> Enzyme N6-(lipoyl)lysine + NADH + H+ (R07618, EC 1.8.1.4). Catalysed by dihydrolipoyl dehydrogenase: AMK43_02735.
* Acetyl-CoA + Acetoacetyl-CoA => (S)-3-Hydroxy-3-methylglutaryl-CoA. (S)-3-Hydroxy-3-methylglutaryl-CoA + CoA <=> Acetyl-CoA + H2O + Acetoacetyl-CoA (R01978, EC 2.3.3.10). Catalysed by hydroxymethylglutaryl-CoA synthase: AMK43_04170.
* (S)-Methylmalonate semialdehyde => Methylmalonate. (S)-Methylmalonate semialdehyde + NAD+ + H2O <=> Methylmalonate + NADH + H+ (R03869, EC 1.2.1.3). Catalysed by aldehyde dehydrogenase (NAD+): AMK43_04410.
* L-Valine <=> 3-Methyl-2-oxobutanoic acid. L-Valine + 2-Oxoglutarate <=> 3-Methyl-2-oxobutanoic acid + L-Glutamate (R01214, EC 2.6.1.42). Catalysed by branched-chain amino acid aminotransferase: AMK43_03455.
* L-Isoleucine <=> (S)-3-Methyl-2-oxopentanoic acid. L-Isoleucine + 2-Oxoglutarate <=> (S)-3-Methyl-2-oxopentanoic acid + L-Glutamate (R02199, EC 2.6.1.42). Catalysed by branched-chain amino acid aminotransferase: AMK43_03455.
